Toluene degradation in Haloquadratum walsbyi (strain DSM 16790 / HBSQ001)
Subsystem of Path2Models BMID000000141138, a genome-scale metabolic model of Haloquadratum walsbyi (strain DSM 16790 / HBSQ001). It holds 3 reactions and 4 genes.
The model assigns no subsystems; reactions are grouped by the KEGG pathway of their KEGG reaction, so a group may be only a fragment of its pathway. Arrows are two-way because the pipeline did not curate directions.

reaction | equation | compartment | EC | gene rule | PMID
toluene,NADH:oxygen oxidoreductase (1,2-hydroxylating) | H(+) + NADH(2-) + dioxygen + toluene <=> toluene-cis-1,2-dihydrodiol + NAD(+) | intracellular | 1.14.12.11 | HQ_RS00640 or HQ_RS11875 | -
R05599 | H2O + (E)-2-benzylidenesuccinyl-CoA(5-) <=> 2-carboxymethyl-3-hydroxyphenylpropionyl-CoA | intracellular | 4.2.1.- | MetaCyc_GJSR_1402_MONOMER | -
R09226 | H2O + 4-methyl-3-oxoadipate-enol-lactone <=> H(+) + 4-methyl-3-oxoadipate | intracellular | 3.1.1.-, 3.1.1.24 | MetaCyc_GJSR_2806_MONOMER | -

Genes: HQ_RS00640, HQ_RS11875, MetaCyc_GJSR_1402_MONOMER, MetaCyc_GJSR_2806_MONOMER